One subsystem of AGORA2 Lactobacillus casei ATCC 334, a genome-scale metabolic model of Lactobacillus casei ATCC 334, version 2.01: 16 reactions and 9 genes.
Reactions are grouped by the subsystem they have in other AGORA2 strains.

- 2-methylbutanoyl-CoA(4-) + dihydrolipoamide <-> S-(2-Methylbutanoyl)-dihydrolipoamide + Coenzyme A in the cytoplasm. (S)-2-methylbutanoyl-CoA:enzyme N6-(dihydrolipoyl)lysine S-(2-methylbutanoyl)transferase (EC 2.3.1.168), encoded by 321967.8.peg.1402.
- dihydrolipoamide + Isovaleryl-CoA <-> S-(2-Methylbutanoyl)-dihydrolipoamide + Coenzyme A in the cytoplasm. 3-methylbutanoyl-CoA:enzyme N6-(dihydrolipoyl)lysine (EC 2.3.1.168), encoded by 321967.8.peg.1402.
- 2-Methyl-1-hydroxybutyl-TPP + lipoamide <-> S-(2-Methylbutanoyl)-dihydrolipoamide + Thiamine diphosphate in the cytoplasm. LPAMMBT2 (EC 1.2.4.4), encoded by 321967.8.peg.1403 and 321967.8.peg.1404.
- 3-methyl-2-oxobutanoate + proton + Thiamine diphosphate -> 2-Methyl-1-hydroxypropyl-TPP + Carbon dioxide in the cytoplasm. Branched-chain alpha-keto acid dehydrogenase, E1 component, beta subunit (EC 1.2.4.4), encoded by 321967.8.peg.1403 and 321967.8.peg.1404.
- 2-Methyl-1-hydroxypropyl-TPP + lipoamide <-> S-(2-Methylpropanoyl)-dihydrolipoamide + Thiamine diphosphate in the cytoplasm. LPAMMPT (EC 1.2.4.4), encoded by 321967.8.peg.1403 and 321967.8.peg.1404.
- dihydrolipoamide + isobutyryl-CoA(4-) <-> S-(2-Methylpropanoyl)-dihydrolipoamide + Coenzyme A in the cytoplasm. 2-methylpropanoyl-coa[c]:enzyme N6-(dihydrolipoyl)lysine (EC 2.3.1.168), encoded by 321967.8.peg.1402.
- 3-methyl-2-oxopentanoate + proton + Thiamine diphosphate -> 2-Methyl-1-hydroxybutyl-TPP + Carbon dioxide in the cytoplasm. 3 methyl 2 oxopentanoate decarboxylase (EC 1.2.4.4), encoded by 321967.8.peg.1403 and 321967.8.peg.1404.
- 4-methyl-2-oxopentanoate + proton + Thiamine diphosphate -> 3-Methyl-1-hydroxybutyl-TPP + Carbon dioxide in the cytoplasm. 4-methyl-2-oxopentanoate decarboxylase (EC 1.2.4.4), encoded by 321967.8.peg.1403 and 321967.8.peg.1404.
- 3-Methyl-1-hydroxybutyl-TPP + lipoamide <-> S-(3-Methylbutanoyl)-dihydrolipoamide + Thiamine diphosphate in the cytoplasm. LPAMMBT (EC 1.2.4.4), encoded by 321967.8.peg.1403 and 321967.8.peg.1404.
- proton + Pyruvate + Thiamine diphosphate -> Carbon dioxide + Hydroxy ethyl Thiamin diphosphate in the cytoplasm. pyruvatethiamin diphosphate acetaldehydetransferase (EC 2.2.1.6), encoded by (321967.8.peg.1263 and 321967.8.peg.1264) or 321967.8.peg.1801.
- (S)-2-Acetolactate + Thiamine diphosphate <-> Hydroxy ethyl Thiamin diphosphate + Pyruvate in the cytoplasm. 2-Acetolactate pyruvate-lyase (carboxylating) (EC 2.2.1.6), encoded by 321967.8.peg.1801.
- S-Acetyldihydrolipoamide + Thiamine diphosphate -> Hydroxy ethyl Thiamin diphosphate + lipoamide in the cytoplasm. Lipoamide synthase (EC 1.2.4.1), encoded by 321967.8.peg.1263 and 321967.8.peg.1264.
- 2-Oxoglutarate + L-isoleucine <-> 3-methyl-2-oxopentanoate + L-glutamate in the cytoplasm. Isoleucine Transaminase (EC 2.6.1.42), encoded by 321967.8.peg.1989.
- 2-Oxoglutarate + L-leucine <-> 4-methyl-2-oxopentanoate + L-glutamate in the cytoplasm. Leucine Transaminase (EC 2.6.1.42, 2.6.1.6, 2.6.1.67), encoded by 321967.11.peg.2005.
- 2-Oxoglutarate + L-valine <-> 3-methyl-2-oxobutanoate + L-glutamate in the cytoplasm. Valine Transaminase (EC 2.6.1.42, 2.6.1.6), encoded by 321967.8.peg.1989.
- 2-methylacetoacetyl-CoA(4-) + Coenzyme A -> Acetyl-CoA + Propanoyl-CoA in the cytoplasm. 2-Methylacetyl-CoA thiolase (EC 2.3.1.16), encoded by 321967.8.peg.1754.

Subsystem: Valine, leucine, and isoleucine metabolism